Model Exported from COBRA Toolbox (hongzhonglu/yeast_GEM_multi_omics_analysis): Phenylalanine metabolism
Organism: Saccharomyces cerevisiae S288C
4 reactions and 7 genes.

- H+ + NADH + phenylacetaldehyde => 2-phenylethanol + NAD in the cytoplasm. aldehyde dehydrogenase (2-phenylethanol, NAD), encoded by ADH5 or SFA1 or ADH1.
- H+ + NADH + phenylacetaldehyde => 2-phenylethanol + NAD in the cytoplasm. aldehyde dehydrogenase (2-phenylethanol, NAD), encoded by ADH4 or ADH3.
- H+ + NADPH + phenylacetaldehyde => 2-phenylethanol + NADP(+) in the cytoplasm. aldehyde dehydrogenase (2-phenylethanol, NADP), encoded by ADH7 or ADH6.
- H+ + phenylacetic acid => 4-hydroxyphenyl acetate in the cytoplasm. R06790, no gene assigned. metabolites observed in metabolomics data (PR #156) | MetaNetX ID curated (PR #220)

Genes: ADH5, SFA1, ADH1, ADH4, ADH3, ADH7, ADH6